Glycine, serine and threonine metabolism in an organism or community that the file does not name
Subsystem of tarmodel3 (hongzhonglu/AlphaGEM), a genome-scale metabolic model of an organism or community that the file does not name. It holds 32 reactions and 30 genes.

1. aspartate kinase (r_0215), EC 2.7.2.4
   ATP + L-aspartate => 4-phospho-L-aspartate + ADP  (cytosol)
   Genes: A0A1D8PMB8
   Evidence: PMID 9315655

2. aspartate-semialdehyde dehydrogenase (r_0219), EC 1.2.1.11
   4-phospho-L-aspartate + H+ + NADPH => L-aspartate 4-semialdehyde + NADP(+) + phosphate  (cytosol)
   Genes: Q5ALM0
   Evidence: PMID 2570346

3. homoserine dehydrogenase (NADH) (r_0546), EC 1.1.1.3
   H+ + L-aspartate 4-semialdehyde + NADH => L-homoserine + NAD  (cytosol)
   Genes: Q5AIA2
   Evidence: PMID 8500624, 11341914

4. homoserine kinase (r_0548), EC 2.7.1.39
   ATP + L-homoserine => ADP + H+ + O-phospho-L-homoserine  (cytosol)
   Genes: Q92209
   Evidence: PMID 8973190

5. threonine synthase (r_1041), EC 4.2.3.1
   H2O + O-phospho-L-homoserine => L-threonine + phosphate  (cytosol)
   Genes: A0A1D8PNG9
   Evidence: PMID 8082795

6. L-threonine deaminase (r_0692), EC 4.3.1.17, 4.3.1.19
   L-threonine => 2-oxobutanoate + ammonium  (cytosol)
   Genes: A0A1D8PGA8 or A0A1D8PGA8 or A0A1D8PKG0
   Evidence: PMID 1628804

7. threonine aldolase (r_1040), EC 4.1.2.48
   L-threonine => acetaldehyde + L-glycine  (cytosol)
   Genes: Q59NC4 or A0A1D8PSW2
   Evidence: PMID 9151955

8. glycine hydroxymethyltransferase (r_0502), EC 2.1.2.1
   L-serine + THF <=> 5,10-methylenetetrahydrofolate + H2O + L-glycine  (cytosol)
   Genes: O13426
   Evidence: PMID 8852837
   Note: alternative MetaNetX ID MNXR124474 (PR #220)

9. homoserine dehydrogenase (NADP) (r_0547), EC 1.1.1.3
   H+ + L-aspartate 4-semialdehyde + NADPH => L-homoserine + NADP(+)  (cytosol)
   Genes: Q5AIA2
   Evidence: PMID 8500624

10. L-allo-threonine dehydrogenase (r_0676), EC 1.1.1.381
   L-allothreonine + NADP(+) <=> H+ + L-2-amino-3-oxobutanoate + NADPH  (cytosol)
   Genes: Q5A8I5 or Q5AEJ7 or A0A1D8PPB1 or Q59RC4 or A0A1D8PCJ0 or Q5A1C0 or Q5AML3
   Evidence: PMID 12535615

11. glycine C-acetyltransferase (r_0500)
   CoA + L-2-amino-3-oxobutanoate => acetyl-CoA + L-glycine  (cytosol)
   Evidence: PMID 3086094

12. L-2-amino-3-oxobutanoate decarboxylation (spontaneous) (r_1872)
   H+ + L-2-amino-3-oxobutanoate => aminoacetone + CO2  (cytosol)

13. Aminoacetone:oxygen oxidoreductase(deaminating)(flavin-containing) (r_0200)
   aminoacetone + H2O + oxygen => ammonium + hydrogen peroxide + methylglyoxal  (cytosol)
   Evidence: PMID 3086094

14. L-serine dehydrogenase (r_0690), EC 1.1.1.381
   L-serine + NADP(+) => H+ + L-alpha-formylglycine + NADPH  (cytosol)
   Genes: Q5A8I5 or Q5AEJ7 or A0A1D8PPB1 or Q59RC4 or A0A1D8PCJ0 or Q5A1C0 or Q5AML3
   Evidence: PMID 12535615

15. glycine hydroxymethyltransferase (r_0503), EC 2.1.2.1
   L-serine + THF <=> 5,10-methylenetetrahydrofolate + H2O + L-glycine  (mitochondrion)
   Genes: A0A1D8PRB3
   Evidence: PMID 22672422, 8852837
   Note: alternative MetaNetX ID MNXR124474 (PR #220)

16. glycine cleavage system (r_0501), EC 1.4.4.2, 1.8.1.4, 2.1.2.10
   L-glycine + NAD + THF => 5,10-methylenetetrahydrofolate + ammonium + CO2 + NADH  (mitochondrion)
   Genes: Q5AKX1 and A0A1D8PPW9 and Q59RQ6 and A0A1D8PE97

17. glycine-cleavage complex (lipoamide) (r_0504), EC 1.4.4.2, 1.8.1.4, 2.1.2.10
   H+ + L-glycine + lipoamide => CO2 + S(8)-aminomethyldihydrolipoamide  (mitochondrion)
   Genes: Q5AKX1 and A0A1D8PPW9 and Q59RQ6 and A0A1D8PE97

18. glycine-cleavage system (lipoamide) (r_0509), EC 1.4.4.2, 1.8.1.4, 2.1.2.10
   S(8)-aminomethyldihydrolipoamide + THF => 5,10-methylenetetrahydrofolate + ammonium + dihydrolipoamide  (mitochondrion)
   Genes: Q5AKX1 and A0A1D8PPW9 and Q59RQ6 and A0A1D8PE97

19. glycine-cleavage complex (lipoamide) (r_0505), EC 1.2.4.2, 1.4.4.2, 1.8.1.4, 2.1.2.10, 2.3.1.61
   dihydrolipoamide + NAD => H+ + lipoamide + NADH  (mitochondrion)
   Genes: (Q5AKX1 and A0A1D8PPW9 and Q59RQ6 and A0A1D8PE97) or (A0A1D8PTH3 and Q59RQ6 and A0A1D8PJ26)

20. glycine-cleavage complex (lipoylprotein) (r_0506), EC 1.4.4.2, 1.8.1.4, 2.1.2.10
   L-glycine + lipoylprotein => CO2 + S(8)-aminomethyldihydrolipoylprotein  (mitochondrion)
   Genes: Q5AKX1 and A0A1D8PPW9 and Q59RQ6 and A0A1D8PE97
   Note: model.S(606,395) curated (PR #222)

21. glycine-cleavage complex (lipoylprotein) (r_0507), EC 1.4.4.2, 1.8.1.4, 2.1.2.10
   H+ + S(8)-aminomethyldihydrolipoylprotein + THF => 5,10-methylenetetrahydrofolate + ammonium + dihydrolipoylprotein  (mitochondrion)
   Genes: Q5AKX1 and A0A1D8PPW9 and Q59RQ6 and A0A1D8PE97
   Note: MetaNetX ID curated (PR #220) | KEGG ID curated (PR #220) | model.S(606,396) curated (PR #222)

22. glycine-cleavage complex (lipoylprotein) (r_0508), EC 1.4.4.2, 1.8.1.4, 2.1.2.10
   dihydrolipoylprotein + NAD => H+ + lipoylprotein + NADH  (mitochondrion)
   Genes: Q5AKX1 and A0A1D8PPW9 and Q59RQ6 and A0A1D8PE97

23. L-allo-threonine aldolase (r_0675), EC 4.1.2.48
   L-allothreonine => acetaldehyde + L-glycine  (cytosol)
   Genes: Q59NC4 or A0A1D8PSW2
   Evidence: PMID 9151955

24. L-threonine deaminase (r_0693), EC 4.3.1.19
   L-threonine => 2-oxobutanoate + ammonium  (mitochondrion)
   Genes: Q59P56
   Evidence: PMID 3289762

25. phosphoglycerate dehydrogenase (r_0891), EC 1.1.1.399, 1.1.1.95
   3-phosphonato-D-glycerate(3-) + NAD => 3-phospho-hydroxypyruvate + H+ + NADH  (cytosol)
   Genes: Q5A3K7
   Evidence: PMID 12525494

26. phosphoserine transaminase (r_0918), EC 2.6.1.52
   3-phospho-hydroxypyruvate + L-glutamate => 2-oxoglutarate + 3-phospho-serine  (cytosol)
   Genes: A0A1D8PCX5 or Q59P52
   Evidence: PMID 8017107

27. phosphoglycerate dehydrogenase (r_4570), EC 1.1.1.95
   NAD + 2-hydroxyglutarate <=> 2-oxoglutarate + H+ + NADH  (cytosol)
   Genes: Q5A3K7
   Note: metabolites observed in metabolomics data (PR #156)

28. phosphoserine phosphatase (L-serine) (r_0917), EC 3.1.3.3
   3-phospho-serine + H2O => L-serine + phosphate  (cytosol)
   Genes: Q5A0H3
   Evidence: PMID 1326413

29. cystathionine beta-synthase (r_0309), EC 4.2.1.22
   L-homocysteine + L-serine => H2O + L-cystathionine  (cytosol)
   Genes: Q59T95
   Evidence: PMID 10766767

30. L-serine deaminase (r_0689), EC 4.3.1.17, 4.3.1.19
   L-serine => ammonium + pyruvate  (cytosol)
   Genes: A0A1D8PGA8 or A0A1D8PGA8 or A0A1D8PKG0
   Evidence: PMID 2194168

31. acid phosphatase / phosphotransferase (r_4344), EC 3.1.3.-
   H2O + O-phospho-L-threonine => L-threonine + phosphate  (cytosol)
   Note: added after the Biolog update (PR #149); rhea:30579;O-phospho-L-threonine_P Source

32. D-O-Phosphoserine phosphohydrolase (r_4407), EC 3.1.3.3
   H2O + O-phosphonatooxy-D-serine(2-) <=> phosphate + D-Serine  (cytosol)
   Note: added after the Biolog update (PR #149); rhea:24873;O-phosphonatooxy-D-serine(2-)_P Source

Genes: A0A1D8PMB8, Q5ALM0, Q59T95, Q5AKX1, A0A1D8PPW9, Q59RQ6, A0A1D8PE97, O13426, A0A1D8PRB3, A0A1D8PTH3, A0A1D8PJ26, Q5AIA2, Q92209, Q59NC4, A0A1D8PSW2, Q5A8I5, Q5AEJ7, A0A1D8PPB1, Q59RC4, A0A1D8PCJ0, Q5A1C0, Q5AML3, A0A1D8PGA8, A0A1D8PKG0, Q59P56, Q5A3K7, Q5A0H3, A0A1D8PCX5, Q59P52, A0A1D8PNG9